AAA027F04Balanced (celawson87/reverseEcology): Teichoic and lipoteichoic acids biosynthesis|Rhamnose containing glycans
Organism: an organism or community that the file does not name
3 reactions and 1 gene.

1. Teichoic acid (glucose substituted) export (rxn10195), EC 3.6.3.40
   Peptidoglycan polymer (n-1 subunits) + Prenol-45n teichoic acid-glucose substituted <-> Undecaprenylphosphate + glycerol teichoic acid (n=45), linked, glucose substituted  (cytoplasm)
   Genes: AAA027F04_AnnotatedGenome.CDS.714 and unknown gene

2. Teichoic acid (unsubstituted) export (rxn10194), EC 3.6.3.40
   Peptidoglycan polymer (n-1 subunits) + Prenol-45n teichoic acid <-> Undecaprenylphosphate + glycerol teichoic acid (n=45), linked, unsubstituted  (cytoplasm)
   Genes: AAA027F04_AnnotatedGenome.CDS.714 and unknown gene

3. Teichoic acid (D-alanine substituted) export (rxn10196), EC 3.6.3.40
   Peptidoglycan polymer (n-1 subunits) + Prenol-45n teichoic acid-alanine substituted <-> Undecaprenylphosphate + glycerol teichoic acid (n=45), linked, D-ala substituted  (cytoplasm)
   Genes: AAA027F04_AnnotatedGenome.CDS.714 and unknown gene